Generic genome-scale metabolic model of Homo sapiens (QuantitativeBiology/ai-hackathon-humangem): Phenylalanine, tyrosine and tryptophan biosynthesis
Organism: Homo sapiens
155 reactions and 120 genes.

reaction | equation | compartment | EC | gene rule | PMID
glycine N-acyltransferase (N-arachidonoylglycine) | CoA + H+ + N-arachidonoylglycine <=> arachidonoyl-CoA + glycine | mitochondria | 2.3.1.13 | GLYAT or GLYATL2 or GLYATL1 | 10903396, 10079066
L-Kynurenine,NADPH:oxygen oxidoreductase (3-hydroxylating) | 3-hydroxy-L-kynurenine + H2O + NADP+ <=> H+ + kynurenine + NADPH + O2 | cytosol | 1.14.13.9 | KMO | -
kynurenine-oxoglutarate transaminase (AKG) | AKG + kynurenine => 4-hydroxy-2-quinolinecarboxylic acid + glutamate + H2O | cytosol | 2.6.1.7 | KYAT3 or KYAT1 | 10756023, 10756023
kynurenine-oxoglutarate transaminase (3-hydroxy-L-kynurenine) | 3-hydroxy-L-kynurenine + AKG <=> glutamate + H2O + xanthurenate | cytosol | 2.6.1.7 | AADAT or KYAT3 or KYAT1 | 10559215, 8908429
glutamic-oxaloacetic transaminase 1 like | 3-hydroxykynurenine-O-beta-D-glucoside + AKG <=> glutamate + H2O + xanthurenate-8-O-beta-D-glucoside | cytosol | 2.6.1.- | GOT1L1 | 10409626
L-Phenylalanine:2-oxoglutarate aminotransferase | AKG + phenylalanine <=> glutamate + phenylpyruvate | cytosol | 2.6.1.1, 2.6.1.5, 2.6.1.57 | GOT1 or GOT2 or TAT | -
Phenylpyruvate:oxygen oxidoreductase (hydroxylating,decarboxylating) | O2 + phenylpyruvate => 2-hydroxyphenylacetate + CO2 | cytosol | 1.13.11.27 | HPD | -
Phenylpyruvate keto-enol-isomerase | phenylpyruvate => 2-hydroxy-3-phenylpropenoate | cytosol | 5.3.2.1 | MIF | -
oxo-xanthurenate to xanthurenate conversion | H+ + oxo-xanthurenate <=> xanthurenate | cytosol | - | - | 8986443, 8908429
L-Kynurenine hydrolase | H2O + kynurenine => alanine + anthranilate + H+ | cytosol | 3.7.1.3 | KYNU | 12850267, 2243296, 2732805, 377059, 501446, 6027578, 6466295
kynurenine glucuronidation | 2 H+ + kynurenine + UDP-glucuronate => 3-hydroxykynurenine-O-beta-D-glucoside + UDP | cytosol | - | - | -
3-hydroxykynurenine-O-beta-D-glucoside reduction | 3-hydroxykynurenine-O-beta-D-glucoside + NADH => 4-(2-amino-3-hydroxyphenyl)-4-oxobutanoic acid-O-glucoside + NAD+ + NH3 | cytosol | 3.5.4.- | - | 10409626
glutathione transferase (3-hydroxykynurenine-O-beta-D-glucoside) | 3-hydroxykynurenine-O-beta-D-glucoside + GSH <=> glutathionyl-3-hydroxykynurenine glucoside + H2O | cytosol | 2.5.1.18 | MGST1 or GSTO2 or GSTP1 or MGST2 or GSTZ1 or GSTT2B or GSTM1 or GSTM5 or GSTM3 or MGST3 or GSTO1 or HPGDS or GSTM4 or GSTA4 or GSTA3 or GSTA5 or GSTK1 or GSTM2 or GSTA1 or GSTA2 | 10409626
3-Hydroxy-L-kynurenine hydrolase | 3-hydroxy-L-kynurenine + H2O => 3-hydroxyanthranilate + alanine | cytosol | 3.7.1.3 | KYNU | -
catalase (3-hydroxyanthranilate) | 2 3-hydroxyanthranilate + 4 O2 => cinnavalininate + 4 H+ + 2 H2O2 + 2 O2- | cytosol | 1.11.1.6 | CAT | -
2-Amino-3-carboxymuconate semialdehyde carboxy-lyase | 2-amino-3-carboxymuconate semialdehyde + H+ => 2-aminomuconate semialdehyde + CO2 | cytosol | 4.1.1.45 | ACMSD | 12140278
2-aminomuconate semialdehyde to picolinic acid conversion | 2-aminomuconate semialdehyde <=> H+ + H2O + picolinic acid | cytosol | - | - | 9291104
2-Aminomuconate semialdehyde:NAD+ 6-oxidoreductase | 2-aminomuconate semialdehyde + H2O + NAD+ => 2-aminomuconate + 2 H+ + NADH | cytosol | 1.2.1.32 | - | -
2-aminomuconate reduction | 2-aminomuconate + H2O + NADPH => 2-oxoadipate + NADP+ + NH3 | cytosol | 1.5.1.- | - | -
glutaryl-CoA:electron-transfer flavoprotein 2,3-oxidoreductase (decarboxylating) | FAD + glutaryl-CoA + H+ => CO2 + crotonyl-CoA + FADH2 | mitochondria | 1.3.8.6 | GCDH | 3081514
3-hydroxy-L-kynurenine:2-oxoglutarate aminotransferase | 3-hydroxy-L-kynurenine + AKG => 4-(2-amino-3-hydroxyphenyl)-2,4-dioxobutanoate + glutamate | cytosol | 2.6.1.7 | AADAT or KYAT3 or KYAT1 | 1017797
4-(2-amino-3-hydroxyphenyl)-2,4-dioxobutanoate to xanthurenate conversion | 4-(2-amino-3-hydroxyphenyl)-2,4-dioxobutanoate => H2O + xanthurenate | cytosol | - | - | 18124509, 6027578
1-(1,2,3,4,5-pentahydroxypent... hydrolysis | 1-(1,2,3,4,5-pentahydroxypent-1-yl)-1,2,3,4-tetrahydro-beta-carboline-3-carboxylate + H2O <=> mannose + tryptophan | cytosol | - | - | 10493906
L-tryptophan:oxygen 2,3-oxidoreductase (decyclizing) | O2 + tryptophan => L-formylkynurenine | cytosol | 1.13.11.11, 1.13.11.52 | IDO1 or TDO2 or IDO2 | 10564724, 446865, 7514170
arylformamidase (L-formylkynurenine) | H2O + L-formylkynurenine => formate + H+ + kynurenine | cytosol | 3.5.1.49, 3.5.1.9 | AFMID | -
Formylkynurenine hydrolase | H2O + L-formylkynurenine => alanine + formylanthranilate + H+ | cytosol | 3.7.1.3 | KYNU | 11354681, 162555, 17334708, 1772066
N-Formylanthranilate amidohydrolase | formylanthranilate + H2O => anthranilate + formate + H+ | cytosol | 3.5.1.9 | AFMID | 4140137, 4190298
L-tryptophan decarboxy-lyase | H+ + tryptophan => CO2 + tryptamine | cytosol | 4.1.1.28 | DDC | -
S-Adenosyl-L-methionine:amine N-methyltransferase | SAM + tryptamine => H+ + N-methyltryptamine + SAH | cytosol | 2.1.1.49 | INMT | -
Pictet-Spengler condensation of tryptamine with formaldehyde | formaldehyde + tryptamine => 1,2,3,4-tetrahydro-beta-carboline + H2O | cytosol | - | - | 8891913
Tryptamine:oxygen oxidoreductase(deaminating) | H2O + O2 + tryptamine => H+ + H2O2 + indole-3-acetaldehyde + NH3 | cytosol | 1.4.3.4, 1.4.3.22 | AOC1 or MAOB or MAOA | -
Indole-3-acetaldehyde:NAD+ oxidoreductase | H2O + indole-3-acetaldehyde + NAD+ => 2 H+ + indoleacetate + NADH | cytosol | 1.2.1.3 | ALDH3A2 or ALDH2 or ALDH1B1 or ALDH9A1 or ALDH7A1 | -
S-adenosyl-L-methionine:(indol-3-yl)acetate O-methyltransferase | indoleacetate + SAM => methyl-indole-3-acetate + SAH | cytosol | 2.1.1.6 | COMT or LRRC51 | 8527006
beta-carboline hydrolysis | beta-carboline + 2 H2O <=> tryptophan | cytosol | - | - | -
5-hydroxy-L-tryptophan:oxygen 2,3-dioxygenase (indole-decyclizing) | 5-hydroxy-L-tryptophan + O2 => 5-hydroxy-N-formylkynurenine | cytosol | 1.13.11.52 | IDO1 or IDO2 | -
Aryl-formylamine amidohydrolase | 5-hydroxy-N-formylkynurenine + H2O => 5-hydroxykynurenine + formate + H+ | cytosol | 3.5.1.9 | AFMID | -
5-Hydroxykynurenamine decarboxy-lyase | 5-hydroxykynurenine + H+ => 5-hydroxykynurenamine + CO2 | cytosol | 4.1.1.28 | DDC | -
5-Hydroxykynurenamine:oxygen oxidoreductase(deaminating)(flavin-containing) | 5-hydroxykynurenamine + O2 => 4,6-dihydroxyquinoline + H+ + H2O2 + NH3 | cytosol | 1.4.3.4 | MAOB or MAOA | -
salsolinol hydrolysis | H2O + salsolinol <=> acetaldehyde + dopamine | cytosol | - | - | 8891913, 10556560, 8891913, 10556560, 8891913, 10556560
3-methoxytyramine to N-methylsalsolinol conversion | 3-methoxytyramine + acetaldehyde <=> H2O + N-methylsalsolinol | cytosol | - | - | 8891913, 10556560, 8891913, 8891913, 10556560, 10556560
salsolinol-1-carboxylate hydrolysis | H2O + salsolinol-1-carboxylate <=> dopamine + pyruvate | cytosol | - | - | 10556560, 10556560, 8891914, 8891914, 8891914, 10556560
dopamine,ascorbate:oxygen oxidoreductase (beta-hydroxylating) | ascorbate + dopamine + O2 => dehydroascorbic acid + H2O + noradrenaline | cytosol | 1.14.17.1 | DBH | -
Pictet-Spengler condensation of noradrenaline with formaldehyde | formaldehyde + noradrenaline => 4,6,7-trihydroxy-1,2,3,4-tetrahydroisoquinoline + H2O | cytosol | - | - | 8891913
S-Adenosyl-L-methionine:phenylethanolamine N-methyltransferase | noradrenaline + SAM => adrenaline + H+ + SAH | cytosol | 2.1.1.28 | PNMT | -
Pictet-Spengler condensation of adrenaline with formaldehyde | adrenaline + formaldehyde => H2O + N-methyl-4,6,7-trihydroxy-1,2,3,4-tetrahydroisoquinoline | cytosol | - | - | 8891913
monoamine oxidase (adrenaline) | adrenaline + H2O + O2 => 3,4-dihydroxymandelaldehyde + H2O2 + methylamine | cytosol | 1.4.3.4 | MAOB or MAOA | -
3,4-Dihydroxymandelaldehyde:NAD+ oxidoreductase | 3,4-dihydroxymandelaldehyde + H2O + NAD+ => 3,4-dihydroxymandelate + 2 H+ + NADH | cytosol | 1.2.1.5 | ALDH3B1 or ALDH3A1 or ALDH3B2 or ALDH1A3 | 10424772, 11958479, 3466164
S-Adenosyl-L-methionine:catechol O-methyltransferase | 3,4-dihydroxymandelate + SAM <=> H+ + SAH + vanillylmandelate | cytosol | 2.1.1.6 | COMT or LRRC51 | -
3,4-Dihydroxymandelaldehyde:NADP+ oxidoreductase | 3,4-dihydroxymandelaldehyde + H2O + NADP+ => 3,4-dihydroxymandelate + 2 H+ + NADPH | cytosol | 1.2.1.5 | ALDH3B1 or ALDH3A1 or ALDH3B2 | 11790142, 12604221
3,4-dihydroxyphenylethyleneglycol:NAD+ oxidoreductase | 3,4-dihydroxymandelaldehyde + H+ + NADH <=> 3,4-dihydroxyphenylethyleneglycol + NAD+ | cytosol | 1.1.1.1 | ADHFE1 or ADH6 or ADH1A or ADH7 or ADH5 or ADH4 or ADH1C | -
S-Adenosyl-L-methionine:catechol O-methyltransferase | 3,4-dihydroxyphenylethyleneglycol + SAM => 3-methoxy-4-hydroxyphenylethyleneglycol + H+ + SAH | cytosol | 2.1.1.6 | COMT or LRRC51 | -
S-Adenosyl-L-methionine:catechol O-methyltransferase | adrenaline + SAM => H+ + L-metanephrine + SAH | cytosol | 2.1.1.6 | COMT or LRRC51 | -
L-Metanephrine:oxygen oxidoreductase (deaminating) (flavin-containing) | H2O + L-metanephrine + O2 => 3-methoxy-4-hydroxyphenylglycolaldehyde + H2O2 + methylamine | cytosol | 1.4.3.4 | MAOB or MAOA | -
3-Methoxy-4-hydroxyphenylglycolaldehyde:NAD+ oxidoreductase | 3-methoxy-4-hydroxyphenylglycolaldehyde + H2O + NAD+ => 2 H+ + NADH + vanillylmandelate | cytosol | 1.2.1.5 | ALDH3B1 or ALDH3A1 or ALDH3B2 | 17379813, 18621017
3-Methoxy-4-hydroxyphenylglycolaldehyde:NADP+ oxidoreductase | 3-methoxy-4-hydroxyphenylglycolaldehyde + H2O + NADP+ => 2 H+ + NADPH + vanillylmandelate | cytosol | 1.2.1.5 | ALDH3B1 or ALDH3A1 or ALDH3B2 | 17379813, 18621017
adrenaline to adrenochrome conversion | adrenaline + O2 => adrenochrome + H+ + 2 H2O | cytosol | - | - | -
crystallin zeta (adrenochrome-O-semiquinone) | adrenochrome-O-semiquinone + H+ + NADP+ <=> adrenochrome + NADPH | cytosol | 1.6.5.5 | CRYZ | 9164836
glutathione transferase (5-S-glutathionyl-adrenochrome hydroquinone) | 5-S-glutathionyl-adrenochrome hydroquinone <=> adrenochrome + GSH | cytosol | 2.5.1.18 | MGST1 or GSTO2 or GSTP1 or MGST2 or GSTZ1 or GSTT2B or GSTM1 or GSTM5 or GSTM3 or MGST3 or GSTO1 or HPGDS or GSTM4 or GSTA4 or GSTA3 or GSTA5 or GSTK1 or GSTM2 or GSTA1 or GSTA2 | 9164836, 9038184
glutathione transferase (5-S-glutathionyl-dopamine) | 5-S-glutathionyl-dopamine <=> dopamine-O-quinone + GSH | cytosol | 2.5.1.18 | MGST1 or GSTO2 or GSTP1 or MGST2 or GSTZ1 or GSTT2B or GSTM1 or GSTM5 or GSTM3 or MGST3 or GSTO1 or HPGDS or GSTM4 or GSTA4 or GSTA3 or GSTA5 or GSTK1 or GSTM2 or GSTA1 or GSTA2 | 9164836, 10903891
peroxidase (dopamine-O-quinone) | dopamine-O-quinone + H2O2 => H+ + 2 H2O + 2,3-Dihydro-1H-Indole-5,6-Dione | cytosol | 1.11.1.7, 1.11.1.8, 1.11.2.2 | MPO or TPO or EPX or LPO | -
crystallin zeta (aminochrome-O-semiquinone) | aminochrome-O-semiquinone + NADP+ <=> 2,3-Dihydro-1H-Indole-5,6-Dione + NADPH | cytosol | 1.6.5.5 | CRYZ | -
glutathione transferase (5-S-glutathionyl-noradrenochrome hydroquinone) | 5-S-glutathionyl-noradrenochrome hydroquinone <=> GSH + noradrenochrome | cytosol | 2.5.1.18 | MGST1 or GSTO2 or GSTP1 or MGST2 or GSTZ1 or GSTT2B or GSTM1 or GSTM5 or GSTM3 or MGST3 or GSTO1 or HPGDS or GSTM4 or GSTA4 or GSTA3 or GSTA5 or GSTK1 or GSTM2 or GSTA1 or GSTA2 | 9038184, 9164836
glutathione transferase (5-S-glutathionyl-L-dopa) | 5-S-glutathionyl-L-dopa <=> GSH + L-dopaquinone | cytosol | 2.5.1.18 | MGST1 or GSTO2 or GSTP1 or MGST2 or GSTZ1 or GSTT2B or GSTM1 or GSTM5 or GSTM3 or MGST3 or GSTO1 or HPGDS or GSTM4 or GSTA4 or GSTA3 or GSTA5 or GSTK1 or GSTM2 or GSTA1 or GSTA2 | 10903891, 10903891, 10903891, 10903891
glutathione transferase (5-S-glutathionyl-dopachrome hydroquinone) | 5-S-glutathionyl-dopachrome hydroquinone <=> GSH + L-dopachrome | cytosol | 2.5.1.18 | MGST1 or GSTO2 or GSTP1 or MGST2 or GSTZ1 or GSTT2B or GSTM1 or GSTM5 or GSTM3 or MGST3 or GSTO1 or HPGDS or GSTM4 or GSTA4 or GSTA3 or GSTA5 or GSTK1 or GSTM2 or GSTA1 or GSTA2 | 10903891
2-carboxy-2,3-dihydro-5,6-dihydroxyindole to L-dopa conversion | 2-carboxy-2,3-dihydro-5,6-dihydroxyindole + L-dopaquinone <=> L-dopa + L-dopachrome | cytosol | - | - | 11744399
catechol O-methyltransferase (L-dopa) | L-dopa + SAM => 3-O-methyldopa + H+ + SAH | cytosol | 2.1.1.6 | COMT or LRRC51 | 12075857
3,4-Dihydroxy-L-phenylalanine carboxy-lyase | H+ + L-dopa => CO2 + dopamine | cytosol | 4.1.1.28 | DDC | -
monoamine oxidase (dopamine) | dopamine + H2O + O2 => 3,4-dihydroxyphenylacetaldehyde + H+ + H2O2 + NH3 | cytosol | 1.4.3.4, 1.4.3.21, 1.4.3.22 | AOC1 or MAOB or AOC3 or AOC2 or MAOA | -
3,4-Dihydroxyphenylacetaldehyde hydro-lyase (adding dopamine) | 3,4-dihydroxyphenylacetaldehyde + dopamine <=> H2O + norlaudanosoline | cytosol | 3.5.99.14 | - | 8891913, 10556560, 8891913, 8891913, 10556560, 10556560
3,4-dihydroxyphenylacetaldehyde:NAD+ oxidoreductase | 3,4-dihydroxyphenylacetaldehyde + H2O + NAD+ => 3,4-dihydroxyphenylacetate + 2 H+ + NADH | cytosol | 1.2.1.5 | ALDH3B1 or ALDH3A1 or ALDH3B2 | -
S-Adenosyl-L-methionine:catechol O-methyltransferase | 3,4-dihydroxyphenylacetate + SAM => H+ + homovanillate + SAH | cytosol | 2.1.1.6 | COMT or LRRC51 | -
3,4-Dihydroxyphenylacetaldehyde:NADP+ oxidoreductase | 3,4-dihydroxyphenylacetaldehyde + H2O + NADP+ => 3,4-dihydroxyphenylacetate + 2 H+ + NADPH | cytosol | 1.2.1.5 | ALDH3B1 or ALDH3A1 or ALDH3B2 | -
S-Adenosyl-L-methionine:catechol O-methyltransferase | dopamine + SAM => 3-methoxytyramine + H+ + SAH | cytosol | 2.1.1.6 | COMT or LRRC51 | -
3-Methoxytyramine:oxygen oxidoreductase (deaminating) (copper-containing) | 3-methoxytyramine + H2O + O2 => 3-methoxy-4-hydroxyphenylacetaldehyde + H+ + H2O2 + NH3 | cytosol | 1.4.3.4 | MAOB or MAOA | -
3-Methoxy-4-hydroxyphenylacetaldehyde:NAD+ oxidoreductase | 3-methoxy-4-hydroxyphenylacetaldehyde + H2O + NAD+ => 2 H+ + homovanillate + NADH | cytosol | 1.2.1.5 | ALDH3B1 or ALDH3A1 or ALDH3B2 or ALDH1A3 | 17379813, 18621017
3-Methoxy-4-hydroxyphenylacetaldehyde:NADP+ oxidoreductase | 3-methoxy-4-hydroxyphenylacetaldehyde + H2O + NADP+ => 2 H+ + homovanillate + NADPH | cytosol | 1.2.1.5 | ALDH3B1 or ALDH3A1 or ALDH3B2 | 1898068
Pictet-Spengler condensation of dopamine with formaldehyde | dopamine + formaldehyde => 6,7-dihydroxy-1,2,3,4-tetrahydroisoquinoline + H2O | cytosol | - | - | 8891913
peroxidase (dopamine) | dopamine + H2O2 => dopamine-O-quinone + 2 H2O | cytosol | 1.11.1.7 | EPX or LPO | 9164836
5-(S-L-cysteinyl)-dopaquinone to 5-S-cysteinyldopa conversion | 5-(S-L-cysteinyl)-dopaquinone + L-dopa <=> 5-S-cysteinyldopa + L-dopaquinone | cytosol | - | - | 10903891, 10903891, 10903891
1,4-benzothiazine-O-quinonimine to 3,4-dihydro-1,4-benzothiazine-3... conversion | 1,4-benzothiazine-O-quinonimine + 5-S-cysteinyldopa <=> 3,4-dihydro-1,4-benzothiazine-3-carboxylate + 5-(S-L-cysteinyl)-dopaquinone | cytosol | - | - | 10490271, 10806337
3,4-dihydro-1,4-benzothiazine-3-carboxylate decarboxylation | 3,4-dihydro-1,4-benzothiazine-3-carboxylate => benzothiazine + CO2 + H+ | cytosol | - | - | 10806337, 10490271
3,5-dihydroxy-3,4-dihydro-1,4-benzothiazine to benzothiazine conversion | 3,5-dihydroxy-3,4-dihydro-1,4-benzothiazine <=> benzothiazine + H2O | cytosol | - | - | 10806337, 10490271
1,4-benzothiazine-O-quinonimine hydrolysis | 1,4-benzothiazine-O-quinonimine + H+ + H2O <=> 5-(S-L-cysteinyl)-dopaquinone | cytosol | - | - | 10490271, 10806337
2-carboxy-2,3-dihydro-5,6-dihydroxyindole to L-dopaquinone conversion | 2-carboxy-2,3-dihydro-5,6-dihydroxyindole + H+ <=> L-dopaquinone | cytosol | - | - | 11744399
cysteine and L-dopaquinone to 5-S-cysteinyldopa conversion | cysteine + L-dopaquinone => 5-S-cysteinyldopa | cytosol | - | - | 8931873, 8819121, 8819121, 8931873, 8819121, 8931873
crystallin zeta (L-dopachrome) | L-dopachrome + NADPH <=> dopachrome-O-semiquinone + H+ + NADP+ | cytosol | 1.6.5.5 | CRYZ | 12582999, 10903891, 10903891, 12582999, 10903891, 12582999, 10903891, 12582999
L-Dopachrome delta7-delta2-isomerase | L-dopachrome => 5,6-dihydroxyindole-2-carboxylate | cytosol | 5.3.3.12 | DCT | -
tyrosinase (5,6-dihydroxyindole-2-carboxylate) | 5,6-dihydroxyindole-2-carboxylate + O2 => 5,6-indolequinone-2-carboxylate + H2O2 | cytosol | 1.1.3.-, 1.14.18.1 | TYR or TYRP1 | 11171088, 11171088
crystallin zeta (noradrenochrome-O-semiquinone) | H+ + NADP+ + noradrenochrome-O-semiquinone <=> NADPH + noradrenochrome | cytosol | 1.6.5.5 | CRYZ | 9164836
S-Adenosyl-L-methionine:catechol O-methyltransferase | noradrenaline + SAM => H+ + normetanephrine + SAH | cytosol | 2.1.1.6 | COMT or LRRC51 | -
L-Normetanephrine:oxygen oxidoreductase (deaminating) (copper-containing) | H2O + normetanephrine + O2 => 3-methoxy-4-hydroxyphenylglycolaldehyde + H+ + H2O2 + NH3 | cytosol | 1.4.3.4 | MAOB or MAOA | -
monoamine oxidase (noradrenaline) | H2O + noradrenaline + O2 => 3,4-dihydroxymandelaldehyde + H+ + H2O2 + NH3 | cytosol | 1.4.3.4 | MAOB or MAOA | -
noradrenaline to noradrenochrome conversion | noradrenaline => 5 H+ + noradrenochrome | cytosol | - | - | -
catechol O-methyltransferase (salsolinol) | salsolinol + SAM => H+ + SAH + salsoline | cytosol | 2.1.1.6 | COMT or LRRC51 | 8891913, 10556560, 8891913, 10556560, 10556560, 8891913, 8891913, 10556560
catechol O-methyltransferase (salsolinol) | salsolinol + SAM => H+ + N-methylsalsolinol + SAH | cytosol | 2.1.1.6 | COMT or LRRC51 | 10556560, 8891913, 10556560, 8891913, 10556560, 8891913, 10556560, 8891913
catechol O-methyltransferase (salsolinol-1-carboxylate) | salsolinol-1-carboxylate + SAM => H+ + SAH + salsoline-1-carboxylate | cytosol | 2.1.1.6 | COMT or LRRC51 | 8891913, 10556560, 10556560, 8891913, 10556560, 10556560, 8891913, 8891913
dopa decarboxylase (salsolinol-1-carboxylate) | salsolinol-1-carboxylate => 1,2-dehydrosalsolinol + CO2 + 2 H+ | cytosol | 4.1.1.28 | DDC | 10556560, 8891913, 10556560, 8891913, 10556560, 8891913, 10556560, 8891913
4-hydroxy-3-nitrophenylacetate to 4-hydroxyphenylacetate conversion | 4-hydroxy-3-nitrophenylacetate + 2 H+ <=> 4-hydroxyphenylacetate + nitrite | cytosol | - | - | 9586954
glucuronosyltransferase (3,5,3-triiodo-L-thyronine-beta-D-glucuronoside) | 3,5,3-triiodo-L-thyronine-beta-D-glucuronoside + H+ + UDP <=> triiodothyronine + UDP-glucuronate | cytosol | 2.4.1.17 | UGT2B10 or UGT2A3 or UGT2B28 or UGT3A1 or UGT2B4 or UGT1A6 or UGT3A2 or UGT2B7 or UGT2A1 or UGT2B15 or UGT2B17 or UGT2B11 or UGT1A5 or UGT1A9 or UGT1A1 or UGT1A8 or UGT1A10 or UGT1A3 or UGT1A7 or UGT1A4 | 7263841, 8405382
thyroxine 5'-deiodinase (3,3-diiodo-L-thyronine) | 3,3-diiodo-L-thyronine + iodide + NADP+ <=> NADPH + triiodothyronine | cytosol | 1.21.99.4, 1.21.99.3 | DIO3 or DIO2 or DIO1 | -
thyroxine 5'-deiodinase (3,5-diiodo-L-thyronine) | 3,5-diiodo-L-thyronine + iodide + NADP+ <=> NADPH + triiodothyronine | cytosol | 1.21.99.4 | DIO2 or DIO1 | -
3,3',5-triiodo-L-thyronine,iodide:acceptor oxidoreductase (iodinating) | iodide + NADP+ + triiodothyronine <=> NADPH + thyroxine | cytosol | 1.21.99.4 | DIO2 or DIO1 | -
glucuronosyltransferase (3,5,3,5-tetraiodo-L-thyronine-beta-D-glucuronoside) | 3,5,3,5-tetraiodo-L-thyronine-beta-D-glucuronoside + H+ + UDP <=> thyroxine + UDP-glucuronate | cytosol | 2.4.1.17 | UGT2B10 or UGT2A3 or UGT2B28 or UGT3A1 or UGT2B4 or UGT1A6 or UGT3A2 or UGT2B7 or UGT2A1 or UGT2B15 or UGT2B17 or UGT2B11 or UGT1A5 or UGT1A9 or UGT1A1 or UGT1A8 or UGT1A10 or UGT1A3 or UGT1A7 or UGT1A4 | 7263841, 8405382
glucuronosyltransferase (3,3-diiodo-L-thyronine) | 3,3-diiodo-L-thyronine + UDP-glucuronate => 3,3-diiodo-L-thyronine-beta-D-glucuronoside + H+ + UDP | cytosol | 2.4.1.17 | UGT2B10 or UGT2A3 or UGT2B28 or UGT3A1 or UGT2B4 or UGT1A6 or UGT3A2 or UGT2B7 or UGT2A1 or UGT2B15 or UGT2B17 or UGT2B11 or UGT1A5 or UGT1A9 or UGT1A1 or UGT1A8 or UGT1A10 or UGT1A3 or UGT1A7 or UGT1A4 | 7263841
glucuronosyltransferase (3,3,5-triiodo-L-thyronine-beta-D-glucuronoside) | 3,3,5-triiodo-L-thyronine-beta-D-glucuronoside + H+ + UDP <=> reverse triiodthyronine + UDP-glucuronate | cytosol | 2.4.1.17 | UGT2B10 or UGT2A3 or UGT2B28 or UGT3A1 or UGT2B4 or UGT1A6 or UGT3A2 or UGT2B7 or UGT2A1 or UGT2B15 or UGT2B17 or UGT2B11 or UGT1A5 or UGT1A9 or UGT1A1 or UGT1A8 or UGT1A10 or UGT1A3 or UGT1A7 or UGT1A4 | 1339448, 7263841, 8405382
thyroxine 5'-deiodinase (3,3-diiodo-L-thyronine) | 3,3-diiodo-L-thyronine + iodide + NADP+ <=> NADPH + reverse triiodthyronine | cytosol | 1.21.99.4 | DIO2 or DIO1 | -
sulfotransferase (PAPS) | PAPS + reverse triiodthyronine => 3,5,3-triiodothyronine-4-sulfate + H+ + PAP | cytosol | 2.8.2.- | SULT1B1 or SULT1C2 | 10199779, 9463486, 8767510, 11397879, 12039030
steroid sulfatase (3,5,3-triiodothyronine-4-sulfate) | 3,5,3-triiodothyronine-4-sulfate + H2O => H+ + reverse triiodthyronine + sulfate | cytosol | 3.1.6.2 | STS | 3988241, 8767510, 2765556, 7263841, 11861502
glucuronosyltransferase (3,5-diiodo-L-thyronine-beta-D-glucuronoside) | 3,5-diiodo-L-thyronine-beta-D-glucuronoside + H+ + UDP <=> 3,5-diiodo-L-thyronine + UDP-glucuronate | cytosol | 2.4.1.17 | UGT2B10 or UGT2A3 or UGT2B28 or UGT3A1 or UGT2B4 or UGT1A6 or UGT3A2 or UGT2B7 or UGT2A1 or UGT2B15 or UGT2B17 or UGT2B11 or UGT1A5 or UGT1A9 or UGT1A1 or UGT1A8 or UGT1A10 or UGT1A3 or UGT1A7 or UGT1A4 | 3988241, 7263841, 8333863
sulfotransferase (3,5-diiodo-L-thyronine) | 3,5-diiodo-L-thyronine + PAPS => 3,5-diiodo-L-thyronine-4-O-sulfate + H+ + PAP | cytosol | 2.8.2.- | SULT1B1 or SULT1C2 | 10199779, 9463486, 8767510, 11397879, 12039030
steroid sulfatase (3,5-diiodo-L-thyronine-4-O-sulfate) | 3,5-diiodo-L-thyronine-4-O-sulfate + H2O => 3,5-diiodo-L-thyronine + H+ + sulfate | cytosol | 3.1.6.2 | STS | 3988241, 8767510, 2765556, 7263841, 11861502
thyroxine 5'-deiodinase (3,5-diiodo-L-thyronine) | 3,5-diiodo-L-thyronine + NADPH <=> 3-monoiodo-L-thyronine + iodide + NADP+ | cytosol | 1.21.99.4 | DIO2 or DIO1 | -
sulfotransferase (3-monoiodo-L-thyronine) | 3-monoiodo-L-thyronine + PAPS => 3-monoiodo-L-thyronine-4-O-sulfate + H+ + PAP | cytosol | 2.8.2.- | SULT1B1 or SULT1C2 | 10199779, 9463486, 8767510, 11397879, 12039030
steroid sulfatase (3-monoiodo-L-thyronine-4-O-sulfate) | 3-monoiodo-L-thyronine-4-O-sulfate + H2O => 3-monoiodo-L-thyronine + H+ + sulfate | cytosol | 3.1.6.2 | STS | 3988241, 8767510, 2765556, 7263841, 11861502
N,N-dimethylindoliumolate to N,N-dimethyldopaminequinone conversion | 2 H+ + N,N-dimethylindoliumolate <=> N,N-dimethyldopaminequinone | cytosol | - | - | 10620346
glucuronosyltransferase (3,3-diiodo-L-thyronine) | 3,3-diiodo-L-thyronine + UDP-glucuronate => 3,3-diiodo-L-thyronine-beta-D-glucuronoside + H+ + UDP | endoplasmic reticulum | 2.4.1.17 | UGT2B10 or UGT2A3 or UGT2B28 or UGT3A1 or UGT2B4 or UGT1A6 or UGT3A2 or UGT2B7 or UGT2A1 or UGT2B15 or UGT2B17 or UGT2B11 or UGT1A5 or UGT1A9 or UGT1A1 or UGT1A8 or UGT1A10 or UGT1A3 or UGT1A7 or UGT1A4 | 7263841
glucuronosyltransferase (3,5-diiodo-L-thyronine) | 3,5-diiodo-L-thyronine + UDP-glucuronate => 3,5-diiodo-L-thyronine-beta-D-glucuronoside + H+ + UDP | endoplasmic reticulum | 2.4.1.17 | UGT2B10 or UGT2A3 or UGT2B28 or UGT3A1 or UGT2B4 or UGT1A6 or UGT3A2 or UGT2B7 or UGT2A1 or UGT2B15 or UGT2B17 or UGT2B11 or UGT1A5 or UGT1A9 or UGT1A1 or UGT1A8 or UGT1A10 or UGT1A3 or UGT1A7 or UGT1A4 | 3988241, 7263841, 8333863
thyroxine 5'-deiodinase (3,5-diiodo-L-thyronine) | 3,5-diiodo-L-thyronine + NADPH <=> 3-monoiodo-L-thyronine + iodide + NADP+ | endoplasmic reticulum | 1.21.99.4 | DIO2 or DIO1 | -
thyroxine 5'-deiodinase (3,3-diiodo-L-thyronine) | 3,3-diiodo-L-thyronine + iodide + NADP+ <=> NADPH + triiodothyronine | endoplasmic reticulum | 1.21.99.4, 1.21.99.3 | DIO3 or DIO2 or DIO1 | -
glucuronosyltransferase (triiodothyronine) | triiodothyronine + UDP-glucuronate => 3,5,3-triiodo-L-thyronine-beta-D-glucuronoside + H+ + UDP | endoplasmic reticulum | 2.4.1.17 | UGT2B10 or UGT2A3 or UGT2B28 or UGT3A1 or UGT2B4 or UGT1A6 or UGT3A2 or UGT2B7 or UGT2A1 or UGT2B15 or UGT2B17 or UGT2B11 or UGT1A5 or UGT1A9 or UGT1A1 or UGT1A8 or UGT1A10 or UGT1A3 or UGT1A7 or UGT1A4 | 7263841, 8405382
thyroxine 5'-deiodinase (3,5-diiodo-L-thyronine) | 3,5-diiodo-L-thyronine + iodide + NADP+ <=> NADPH + triiodothyronine | endoplasmic reticulum | 1.21.99.4 | DIO2 or DIO1 | -
3,3',5-triiodo-L-thyronine,iodide:acceptor oxidoreductase (iodinating) | iodide + NADP+ + triiodothyronine <=> NADPH + thyroxine | endoplasmic reticulum | 1.21.99.4 | DIO2 or DIO1 | -
glucuronosyltransferase (thyroxine) | thyroxine + UDP-glucuronate => 3,5,3,5-tetraiodo-L-thyronine-beta-D-glucuronoside + H+ + UDP | endoplasmic reticulum | 2.4.1.17 | UGT2B10 or UGT2A3 or UGT2B28 or UGT3A1 or UGT2B4 or UGT1A6 or UGT3A2 or UGT2B7 or UGT2A1 or UGT2B15 or UGT2B17 or UGT2B11 or UGT1A5 or UGT1A9 or UGT1A1 or UGT1A8 or UGT1A10 or UGT1A3 or UGT1A7 or UGT1A4 | 7263841, 8405382
thyroxine 5'-deiodinase (3,3-diiodo-L-thyronine) | 3,3-diiodo-L-thyronine + iodide + NADP+ <=> NADPH + reverse triiodthyronine | endoplasmic reticulum | 1.21.99.4 | DIO2 or DIO1 | -
glucuronosyltransferase (reverse triiodthyronine) | reverse triiodthyronine + UDP-glucuronate => 3,3,5-triiodo-L-thyronine-beta-D-glucuronoside + H+ + UDP | endoplasmic reticulum | 2.4.1.17 | UGT2B10 or UGT2A3 or UGT2B28 or UGT3A1 or UGT2B4 or UGT1A6 or UGT3A2 or UGT2B7 or UGT2A1 or UGT2B15 or UGT2B17 or UGT2B11 or UGT1A5 or UGT1A9 or UGT1A1 or UGT1A8 or UGT1A10 or UGT1A3 or UGT1A7 or UGT1A4 | 1339448, 7263841, 8405382
L-phenylalanine:oxygen 2-oxidoreductase (decarboxylating) | O2 + phenylalanine => 2-phenylacetamide + CO2 + H2O | cytosol | 1.11.1.7 | EPX | -
2-phenylacetamide amidohydrolase | 2-phenylacetamide + H2O => H+ + NH3 + phenylacetate | cytosol | 3.5.1.4 | FAAH2 | -
Phenylacetate:CoA ligase | ATP + CoA + phenylacetate => AMP + phenylacetyl-CoA + PPi | cytosol | - | - | -
Phenylacetyl-CoA:L-glutamine alpha-N-phenylacetyltransferase | glutamine + phenylacetyl-CoA => CoA + phenylacetylglutamine | cytosol | - | - | -
phenylacetyl-CoA:glycine N-phenylacetyltransferase | glycine + phenylacetyl-CoA => CoA + H+ + phenylacetylglycine | cytosol | 2.3.1.13 | GLYAT | -
L-phenylalanine,tetrahydrobiopterin:oxygen oxidoreductase(4-hydroxylating) | O2 + phenylalanine + tetrahydrobiopterin => 4alpha-hydroxytetrahydrobiopterin + tyrosine | cytosol | 1.14.16.1 | PAH | -
L-Tyrosine,tetrahydrobiopterin:oxygen oxidoreductase (3-hydroxylating) | O2 + tetrahydrobiopterin + tyrosine => dihydrobiopterin + H2O + L-dopa | cytosol | 1.14.16.2 | TH | -
L-Tyrosine:oxygen oxidoreductase | 2 H+ + O2 + tyrosine => H2O + L-dopa | cytosol | 1.14.18.1 | TYR | -
L-tyrosine:2-oxoglutarate aminotransferase | AKG + tyrosine => 4-hydroxyphenylpyruvate + glutamate | cytosol | 2.6.1.1, 2.6.1.5, 2.6.1.57 | GOT1 or GOT2 or TAT | 15865, 3207426, 4396841, 7719646, 7999802
3-(4-Hydroxyphenyl)pyruvate keto-enol-isomerase | 4-hydroxyphenylpyruvate => 2-hydroxy-3-(4-hydroxyphenyl)propenoate | cytosol | 5.3.2.1 | MIF | -
4-Hydroxyphenylpyruvate:oxygen oxidoreductase (hydroxylating,decarboxylating) | 4-hydroxyphenylpyruvate + O2 => CO2 + homogentisate | cytosol | 1.13.11.27 | HPD | 2014797, 3037254, 4627454
Homogentisate:oxygen 1,2-oxidoreductase (decyclizing) | homogentisate + O2 => 4-maleylacetoacetate + H+ | cytosol | 1.13.11.5 | HGD | 7705358, 9244427
4-Maleylacetoacetate cis-trans-isomerase | 4-maleylacetoacetate => fumarylacetoacetate | cytosol | 5.2.1.2 | GSTZ1 | -
4-fumarylacetoacetate fumarylhydrolase | fumarylacetoacetate + H2O => acetoacetate + fumarate + H+ | cytosol | 3.7.1.2 | FAH | 8364576
aromatic 2-oxoacid reductase (4-hydroxyphenylpyruvate) | 4-hydroxyphenylpyruvate + H+ + NADH => 4-hydroxyphenyllactate + NAD+ | cytosol | 1.1.1.110, 1.1.1.237 | - | -
3-(4-hydroxyphenyl)lactate hydro-lyase (4-coumarate-forming) | 4-hydroxyphenyllactate => 4-coumarate + H2O | cytosol | - | - | -
4-Coumarate:CoA ligase (AMP-forming) | 4-coumarate + ATP + CoA => 4-coumaroyl-CoA + AMP + PPi | cytosol | 6.2.1.12 | - | -
4-coumaroyl-CoA oxidation | 4-coumaroyl-CoA + CoA + H2O + NAD+ => 4-hydroxybenzoyl-CoA + acetyl-CoA + H+ + NADH | cytosol | - | - | -
4-Hydroxybenzoyl-CoA hydrolase | 4-hydroxybenzoyl-CoA + H2O => 4-hydroxybenzoate + CoA + H+ | cytosol | 3.1.2.23 | - | -
L-Tyrosine:oxygen oxidoreductase (deaminating) | H2O + O2 + tyrosine => 4-hydroxyphenylpyruvate + H+ + H2O2 + NH3 | cytosol | 1.4.3.2 | IL4I1 | 15865, 3207426, 4396841, 7719646, 7999802
L-tyrosine carboxy-lyase (tyramine-forming) | H+ + tyrosine => CO2 + tyramine | cytosol | 4.1.1.28 | DDC | -
S-Adenosyl-L-methionine:tyramine N-methyltransferase | SAM + tyramine => H+ + N-methyltyramine + SAH | cytosol | 2.1.1.49, 2.1.1.6 | COMT or LRRC51 or INMT | 9813302, 10552930
N-methyltyramine to hordenine conversion | N-methyltyramine + SAM => H+ + hordenine + SAH | cytosol | 2.1.1.- | - | -
tyrosinase (hordenine) | hordenine + O2 => H2O + N,N-dimethyldopaminequinone | cytosol | 1.14.18.1 | TYR | 10620346
tyramine:oxygen oxidoreductase(deaminating)(flavin-containing) | H2O + O2 + tyramine => 4-hydroxyphenylacetaldehyde + H+ + H2O2 + NH3 | cytosol | 1.4.3.4, 1.4.3.21 | AOC1 or MAOB or AOC3 or AOC2 or MAOA | -
4-hydroxyphenylacetaldehyde:NAD+ oxidoreductase | 4-hydroxyphenylacetaldehyde + H2O + NAD+ => 4-hydroxyphenylacetate + 2 H+ + NADH | cytosol | 1.2.1.5 | ALDH3B1 or ALDH3A1 or ALDH3B2 or ALDH1A3 | -
4-Hydroxyphenylacetaldehyde:NADP+ oxidoreductase | 4-hydroxyphenylacetaldehyde + H2O + NADP+ => 4-hydroxyphenylacetate + 2 H+ + NADPH | cytosol | 1.2.1.5 | ALDH3B1 or ALDH3A1 or ALDH3B2 | -
L-Tyrosine,L-dopa:oxygen oxidoreductase | O2 + tyrosine => H2O + L-dopaquinone | cytosol | 1.14.18.1 | TYR | -
3,3-diiodo-L-thyronine sulfation | 3,3-diiodo-L-thyronine + PAPS => 3,3-diiodo-L-thyronine-4-O-sulfate + H+ + PAP | cytosol | 2.8.2.- | NDST1 or UST or CHST10 or SULT4A1 or CHST7 or HS2ST1 or CHST9 or GAL3ST2 or NDST3 or SULT1B1 or HS6ST3 or GAL3ST4 or SULT1C4 or SULT1C2 | 10199779, 9463486, 8767510, 11397879, 12039030
steroid sulfatase (3,3-diiodo-L-thyronine-4-O-sulfate) | 3,3-diiodo-L-thyronine-4-O-sulfate + H2O => 3,3-diiodo-L-thyronine + H+ + sulfate | cytosol | 3.1.6.2 | STS | 8767510, 2765556, 7263841, 11861502, 3988241